A KEGG organism pathway
Organism: Listeria monocytogenes 08-5923 (serotype 1/2a) (Prokaryotes > Bacteria > Bacilli > Listeria)
The steps and any description are KEGG's general ones. This genome's genes are matched to them by orthology.

[Genes]
- dnaE (LM5923_1672): hypothetical protein [K02337; EC 2.7.7.7]
- polC (LM5923_1412): DNA polymerase III PolC [K03763; EC 2.7.7.7]
- dnaX (LM5923_0156): hypothetical protein [K02343; EC 2.7.7.7]
- LM5923_2804: DNA polymerase III subunit delta' [K02341; EC 2.7.7.7]
- holA (LM5923_1575): DNA polymerase III subunit delta [K02340; EC 2.7.7.7]
- dnaN (LM5923_2970): DNA polymerase III subunit beta [K02338; EC 2.7.7.7]
- dnaC (LM5923_2911): replicative DNA helicase [K02314; EC 5.6.2.3]
- dnaG (LM5923_1549): DNA primase [K02316; EC 2.7.7.101]
- LM5923_2457: hypothetical protein [K03111]
- ssb (LM5923_2920): hypothetical protein [K03111]
- LM5923_2667: hypothetical protein [K03111]
- LM5923_2032: hypothetical protein [K03469; EC 3.1.26.4]
- rnhB (LM5923_1364): hypothetical protein [K03470; EC 3.1.26.4]
- rnhC (LM5923_1254): ribonuclease HIII [K03471; EC 3.1.26.4]
- polA (LM5923_1663): DNA polymerase I [K02335; EC 2.7.7.7]
- ligA (LM5923_1909): NAD-dependent DNA ligase LigA [K01972; EC 6.5.1.2]

The pathway described above: DNA replication - Listeria monocytogenes 08-5923 (serotype 1/2a)
KEGG pathway lmy03030
Class: Genetic Information Processing > Replication and repair
